Phenylalanine metabolism in Chlamydia trachomatis serovar G (strain G/11222)
Subsystem of Path2Models BMID000000142437, a genome-scale metabolic model of Chlamydia trachomatis serovar G (strain G/11222). It holds 1 reaction and 1 gene.
The model assigns no subsystems; reactions are grouped by the KEGG pathway of their KEGG reaction, so a group may be only a fragment of its pathway. Arrows are two-way because the pipeline did not curate directions.

reaction | equation | compartment | EC | gene rule | PMID
L-Phenylalanine:2-oxoglutarate aminotransferase | 2-oxoglutarate + L-phenylalanine <-> keto-phenylpyruvate + L-glutamate | intracellular | 2.6.1.1, 2.6.1.24, 2.6.1.42, 2.6.1.5, 2.6.1.57, 2.6.1.58, 2.6.1.60, 2.6.1.7, 2.6.1.9 | MetaCyc_GJU4_672_MONOMER | -